superpathway of chorismate metabolism in Escherichia coli K-12
Subsystem of Escherichia_coli_K12_SEED_model (yw595/SEED), a genome-scale metabolic model of Escherichia coli K-12. It holds 5 reactions and 5 genes.
The model file names no subsystems; reactions are grouped by the subsystem or pathway that their identifiers have in BiGG, VMH, KEGG or MetaCyc, so a group may be only a fragment of its pathway.

reaction | equation | compartment | EC | gene rule | PMID
ATP:2,3-dihydroxybenzoate adenylyltransferase | ATP + H+ + 2,3-Dihydroxybenzoate ⇌ PPi + (2,3-Dihydroxybenzoyl)adenylate | cytosol | 6.3.2.- | peg.594 | -
enterochelin synthase | 3 (2,3-Dihydroxybenzoyl)adenylate + 3 L-seryl-AMP → 6 AMP + 6 H+ + Enterobactin | cytosol | - | peg.582 | -
GTP 7,8-8,9-dihydrolase | H2O + GTP → Formate + H+ + 7,8-Dihydroneopterin 3'-triphosphate | cytosol | 3.5.4.16 | peg.2128 | -
2-Octaprenyl-6-methoxy-benzoquinol methylase | S-Adenosyl-L-methionine + 2-Octaprenyl-6-methoxy-1,4-benzoquinol → S-Adenosyl-homocysteine + H+ + 2-Octaprenyl3-methyl-6-methoxy- 1,4-benzoquinol | cytosol | 2.1.1.201 | peg.3760 | -
3-Dimethylubiquinonol 3-methyltransferase | S-Adenosyl-L-methionine + 2-Octaprenyl-3-methyl-5-hydroxy-6-methoxy-1,4-benzoquinol → S-Adenosyl-homocysteine + H+ + Ubiquinol-8 | cytosol | 2.1.1.64 | peg.2205 | -

Genes: peg.582, peg.594, peg.2128, peg.3760, peg.2205